One subsystem of NT5014 (franciscozorrilla/melanie_screen_GEMs), a genome-scale metabolic model of an organism or community that the file does not name: 3 reactions and 1 gene.
The model file names no subsystems; reactions are grouped by the subsystem or pathway that their identifiers have in BiGG, VMH, KEGG or MetaCyc, so a group may be only a fragment of its pathway.

- 5,6-dihydrouracil + H2O -> H+ + N-Carbamoyl-beta-alanine in the cytosol. Dihydropyrimidinase (5,6-dihydrouracil) (EC 3.5.2.2), no gene assigned.
- 2 H+ + H2O + N-Carbamoyl-beta-alanine -> Beta-Alanine + CO2 + Ammonium in the cytosol. B-ureidopropionase (EC 3.5.1.6), no gene assigned.
- 5,6-dihydrouracil + NADP+ <-> H+ + NADPH + Uracil in the cytosol. Dihydrouracil dehydrogenase (NADP) (EC 1.3.1.2), encoded by NZ_DS499581_1_23.

Subsystem: Pyrimidine catabolism